SRR9206456.asm1 (Gibbons-Lab/2021_microbiome_course_data): Exchange and demand reactions
Organism: an organism or community that the file does not name
191 reactions.

Boundary reactions, cytosol, leaves the system: 2-Octaprenyl-6-hydroxyphenol; 4-Hydroxy-benzyl alcohol.
Boundary reactions, extracellular space, both ways: (S)-Propane-1,2-diol; 1,4-alpha-D-glucan; N 2 methyl 3 5 dinitrophenyl 4 methyl 3 5 dinitroaniline; 2 methylpropanoic acid; D-Glycerate 2-phosphate; N N bis 3 5 dinitrotolyl amine; 3 AMP; 3 CMP; Guanosine 3 phosphate; 3 methylbutanoic acid; 3-Phospho-D-glycerate; 3 UMP; 4-Aminobutanoate; 4-Aminobutanal; 4-Aminobenzoate; Trans 4 Hydroxy L proline; L-alanine-L-glutamate; Alpha L Arabinan; D-Arabitol; Acetaldehyde; N-Acetyl-D-glucosamine; N-Acetyl-L-glutamate; N-Acetyl-D-mannosamine; R Acetoin; 2-Oxoglutarate; D-Alanine; L-Alanine; Alginate 5 units of D mannuronate completelly acetylated; Allantoin; N-Acetyl-D-glucosamine(anhydrous)N-Acetylmuramic acid; L-Arabinose; Alpha-L-Arabinan (3 subunits); Arbutin 6-phosphate; Arbutin; L-Arginine; L-Asparagine; L-Aspartate; Benzoate; Calcium; L-Carnosine; Cellobiose; Choline; Citrate; Chloride; CO2; Co2+; Copper; L-Cysteine; Deoxyadenosine; Decanoate (n-C10:0); Deoxycytidine; Deoxyguanosine; Dihydroxyacetone; Deoxyinosine; Deoxyuridine; Enterochelin; Ethanolamine; D-Fructose 6-phosphate; Formaldehyde; Fe2+; Iron (Fe3+); Fe(III)dicitrate; Ferrypyoverdine P putida KT2440 specific; Fe-enterobactin; Folate; Formate; D-Fructose; Sn-Glycero-3-phosphocholine; Glycerophosphoglycerol; Glycerophosphoserine; D-Glucose 6-phosphate; Beta D-Galactose; D-Galactose; Galactitol; D-Galacturonate; D-Glucosamine 6-phosphate; D-Glucosamine; Glycolaldehyde; D-Glucose; D-Glucarate; D-Glucuronate; L-Glutamine; L-Glutamate; Beta-1,3/1,4-glucan (Barley, n=4, Glc beta1->3,4 Glc); Beta-1,3/1,4-glucan (Barley, n=6, Glc beta1->3,4 Glc); Glycine; D-Glyceraldehyde; Glycine betaine; Glycerol 3-phosphate; Glycerol; Reduced glutathione; Guanine; Hydrogen peroxide; H2O; Hydrogen sulfide; H+; L-Histidine; Hexanoate (n-C6:0); Isobutanol; L-Isoleucine; Indole; Myo-Inositol; Inosine; Iron bound extracellular staphyloferrin A; Iron bound extracellular staphyloferrin B; Potassium; L-Lactate; Lactose; L-Leucine; Laminaribiose; L-Lysine; L-Lyxose; M-Xylene; L-Malate; Maltose; D-Mannose 6-phosphate; D-Mannose; Mannotriose (beta-1,4); Melibiose; Methanol; D-Methionine; L-Methionine; L Methionine S oxide; Magnesium; Manganese; D-Mannitol; Molybdate; Methanesulfonate; Nitrous oxide; Ammonium; Nitrite; Nitrate; Nitric oxide; O2; Octadecenoate (n-C18:1); Octanoate (n-C8:0); Oxalate; P-methyltoluene; Phenylacetaldehyde; Phenylethyl alcohol; Phenethylamine; Pentanesulfonate; Phosphoenolpyruvate; L-Phenylalanine; Protoheme; Phosphate; Propanoyl phosphate; Phosphonate; L-Proline; L-Prolinylglycine.
Boundary reactions, extracellular space, both ways: O-Phospho-L-serine; Putrescine; Pyoverdine P putida specific; Raffinose; L-Rhamnose; Salmochelin-S4; Salmochelin-S4-Fe-III; D-Sorbitol; D-Serine; L-Serine; Sulfate; Spermidine; Staphyloferrin A; Staphyloferrin B; Sucrose; D-tartrate; Thiamin; L-Threonine; L-Threonine O-3-phosphate; Thymine; Thymidine; 2 4 6 Trinitrotoluene; Toluene; Trehalose; L-Tryptophan; Thiosulfate; Trithionate; L-Tyrosine; Undecaprenyl diphosphate; Undecaprenyl phosphate; UDPglucose; Uracil; L-Valine; Xanthosine; Xylotriose; D-Xylose; Xylan (4 backbone units, 1 glcur side chain); Xylobiose; Zinc.